A KEGG organism pathway
Organism: Vibrio cholerae O1 2010EL-1786 (Prokaryotes > Bacteria > other Gammaproteobacteria > Vibrio)
Projected from a reference pathway through KEGG orthologs, so not all of it need apply to this organism.
Only part of this genome's gene assignments is listed here.

Reaction sequence 1:
Step 1: Phosphoenolpyruvate + CO2 => Oxaloacetate. Orthophosphate + Oxaloacetate <=> H2O + Phosphoenolpyruvate + CO2 (R00345, EC 4.1.1.31). Catalysed by phosphoenolpyruvate carboxylase: Vch1786_I2142.
Step 2: Oxaloacetate => (S)-Malate. (S)-Malate + NAD+ <=> Oxaloacetate + NADH + H+ (R00342, EC 1.1.1.37). Catalysed by malate dehydrogenase: mdh (Vch1786_I2741).

Reaction sequence 2 (genes listed for only part of it):
Step 1: CO2 + D-Ribulose 1,5-bisphosphate => 3-Phospho-D-glycerate. Reaction R00024.
Step 2: 3-Phospho-D-glycerate => 3-Phospho-D-glyceroyl phosphate. ATP + 3-Phospho-D-glycerate <=> ADP + 3-Phospho-D-glyceroyl phosphate (R01512, EC 2.7.2.3). Catalysed by phosphoglycerate kinase: pgk (Vch1786_I2799).
Step 3: 3-Phospho-D-glyceroyl phosphate => D-Glyceraldehyde 3-phosphate. D-Glyceraldehyde 3-phosphate + Orthophosphate + NAD+ <=> 3-Phospho-D-glyceroyl phosphate + NADH + H+ (R01061, EC 1.2.1.12). Catalysed by glyceraldehyde 3-phosphate dehydrogenase (phosphorylating): Vch1786_I1491, Vch1786_II0532.
Step 4: D-Glyceraldehyde 3-phosphate <=> Glycerone phosphate (R01015, EC 5.3.1.1). Catalysed by triosephosphate isomerase (TIM): tpiA (Vch1786_I2163).
Step 5: D-Glyceraldehyde 3-phosphate + Glycerone phosphate => D-Fructose 1,6-bisphosphate. D-Fructose 1,6-bisphosphate <=> Glycerone phosphate + D-Glyceraldehyde 3-phosphate (R01068, EC 4.1.2.13). Catalysed by fructose-bisphosphate aldolase, class II: fbaA (Vch1786_I2800).
Step 6: D-Fructose 1,6-bisphosphate => D-Fructose 6-phosphate. D-Fructose 1,6-bisphosphate + H2O <=> D-Fructose 6-phosphate + Orthophosphate (R00762, EC 3.1.3.11). Catalysed by fructose-1,6-bisphosphatase II: glpX (Vch1786_I2182); fructose-1,6-bisphosphatase I: fbp (Vch1786_I2039).
Step 7: D-Fructose 6-phosphate + D-Glyceraldehyde 3-phosphate <=> D-Erythrose 4-phosphate + D-Xylulose 5-phosphate (R01067, EC 2.2.1.1). Catalysed by transketolase: Vch1786_I2795, Vch1786_II0308.
Step 8: D-Erythrose 4-phosphate + Glycerone phosphate => Sedoheptulose 1,7-bisphosphate. Sedoheptulose 1,7-bisphosphate <=> Glycerone phosphate + D-Erythrose 4-phosphate (R01829, EC 4.1.2.13). Catalysed by fructose-bisphosphate aldolase, class II: fbaA.
Step 9: From the product of step 7: D-Erythrose 4-phosphate + D-Fructose 6-phosphate => Sedoheptulose 7-phosphate + D-Glyceraldehyde 3-phosphate. Sedoheptulose 7-phosphate + D-Glyceraldehyde 3-phosphate <=> D-Erythrose 4-phosphate + D-Fructose 6-phosphate (R08575, EC 2.2.1.2). Catalysed by transaldolase: talB (Vch1786_II0307).
Step 10: From the product of step 8: Sedoheptulose 1,7-bisphosphate => Sedoheptulose 7-phosphate. Reaction R01845.
Step 11: Sedoheptulose 7-phosphate + D-Glyceraldehyde 3-phosphate <=> D-Ribose 5-phosphate + D-Xylulose 5-phosphate (R01641, EC 2.2.1.1). Catalysed by transketolase: Vch1786_I2795, Vch1786_II0308.
Step 12: D-Ribose 5-phosphate <=> D-Ribulose 5-phosphate (R01056, EC 5.3.1.6). Catalysed by ribose 5-phosphate isomerase A: rpiA (Vch1786_I1969).
Step 13: From the product of step 11: D-Xylulose 5-phosphate => D-Ribulose 5-phosphate. D-Ribulose 5-phosphate <=> D-Xylulose 5-phosphate (R01529, EC 5.1.3.1). Catalysed by ribulose-phosphate 3-epimerase: rpe (Vch1786_I2120).
Step 14: D-Ribulose 5-phosphate => D-Ribulose 1,5-bisphosphate. ATP + D-Ribulose 5-phosphate <=> ADP + D-Ribulose 1,5-bisphosphate (R01523, EC 2.7.1.19). Catalysed by phosphoribulokinase: prkB (Vch1786_I2108).

Further reactions:
  Oxaloacetate => Phosphoenolpyruvate. ATP + Oxaloacetate <=> ADP + Phosphoenolpyruvate + CO2 (R00341, EC 4.1.1.49). Catalysed by phosphoenolpyruvate carboxykinase (ATP): Vch1786_I2232.
  (S)-Malate <=> Pyruvate + CO2. (S)-Malate + NADP+ <=> Pyruvate + CO2 + NADPH + H+ (R00216, EC 1.1.1.40). Catalysed by malate dehydrogenase (oxaloacetate-decarboxylating)(NADP+): Vch1786_I2174.

Name of this pathway: Carbon fixation in photosynthetic organisms - Vibrio cholerae O1 2010EL-1786
KEGG pathway vce00710
Class: Metabolism > Energy metabolism

Modules complete in this genome:
  CAM (Crassulacean acid metabolism), dark (M00168)
